SRR9206035.asm1 (Gibbons-Lab/2021_microbiome_course_data): Metabolite Repair
Organism: an organism or community that the file does not name
8 reactions and 1 gene.
The model file names no subsystems; reactions are grouped by the subsystem or pathway that their identifiers have in BiGG, VMH, KEGG or MetaCyc, so a group may be only a fragment of its pathway.

- H2O + NADH => (R)-NADHX in the cytosol. NADH hydratase, encoded by k141_25_348 (can also be spontaneous).
- Adenosine 5'-(3-{5-[(2S)-5-carbamoyl-2-hydroxy-3,4-dihydropyridin-1-yl]-5-deoxy-?-D-ribofuranosyl} dihydrogen diphosphate) <=> (R)-NADHX in the cytosol. NADHX epimerase, no gene assigned.
- H2O + NADH => Adenosine 5'-(3-{5-[(2S)-5-carbamoyl-2-hydroxy-3,4-dihydropyridin-1-yl]-5-deoxy-?-D-ribofuranosyl} dihydrogen diphosphate) in the cytosol. NADH hydratase, encoded by k141_25_348 (can also be spontaneous).
- ADP + Adenosine 5'-(3-{5-[(2S)-5-carbamoyl-2-hydroxy-3,4-dihydropyridin-1-yl]-5-deoxy-?-D-ribofuranosyl} dihydrogen diphosphate) => AMP + H+ + NADH + Phosphate in the cytosol. NADHX dehydratase, no gene assigned.
- H2O + NADPH => (R)-NADPHX in the cytosol. NADPH hydratase, encoded by k141_25_348 (can also be spontaneous).
- (R)-NADPHX <=> (S)-NADPHX in the cytosol. NADPHX epimerase, no gene assigned.
- ADP + (S)-NADPHX => AMP + H+ + NADPH + Phosphate in the cytosol. NADPHX dehydratase, no gene assigned.
- H2O + NADPH => (S)-NADPHX in the cytosol. NADPH hydratase, encoded by k141_25_348 (can also be spontaneous).